Cardiolipin Biosynthesis CL(18:1(9Z)/18:1(9Z)/16:1(9Z)/22:5(7Z,10Z,13Z,16Z,19Z)) (SMP0652760)

Organism: Rattus norvegicus
Category: Metabolite Pathway / Metabolic
Propagated by homology from SMP0214615

Description
Cardiolipin (CL) is an important component of the inner mitochondrial membrane where it constitutes about 20% of the total lipid composition. It is essential for the optimal function of numerous enzymes that are involved in mitochondrial energy metabolism (Wikipedia). Cardiolipin biosynthesis occurs mainly in the mitochondria, but there also exists an alternative synthesis route for CDP-diacylglycerol that takes place in the endoplasmic reticulum. This second route may supplement this pathway. All membrane-localized enzymes are coloured dark green in the image. First, dihydroxyacetone phosphate (or glycerone phosphate) from glycolysis is used by the cytosolic enzyme glycerol-3-phosphate dehydrogenase [NAD(+)] to synthesize sn-glycerol 3-phosphate. Second, the mitochondrial outer membrane enzyme glycerol-3-phosphate acyltransferase esterifies an acyl-group to the sn-1 position of sn-glycerol 3-phosphate to form 1-acyl-sn-glycerol 3-phosphate (lysophosphatidic acid or LPA). Third, the enzyme 1-acyl-sn-glycerol-3-phosphate acyltransferase converts LPA into phosphatidic acid (PA or 1,2-diacyl-sn-glycerol 3-phosphate) by esterifying an acyl-group to the sn-2 position of the glycerol backbone. PA is then transferred to the inner mitochondrial membrane to continue cardiolipin synthesis. Fourth, magnesium-dependent phosphatidate cytidylyltransferase catalyzes the conversion of PA into CDP-diacylglycerol. Fifth, CDP-diacylglycerol--glycerol-3-phosphate 3-phosphatidyltransferase synthesizes phosphatidylglycerophosphate (PGP). Sixth, phosphatidylglycerophosphatase and protein-tyrosine phosphatase dephosphorylates PGP to form phosphatidylglycerol (PG). Last, cardiolipin synthase catalyzes the synthesis of cardiolipin by transferring a phosphatidyl group from a second CDP-diacylglycerol to PG. It requires a divalent metal cation cofactor.

References
PMID 15057822, PMID 22673903, PMID 15489334, PMID 15632090